1441379.3 (emmamglass/Bacterial_Pathogens_GENRE_Database): Thiamine metabolism
Organism: Mycoplasmoides pneumoniae M29
3 reactions and 3 genes.
The model file names no subsystems; reactions are grouped by the subsystem or pathway that their identifiers have in BiGG, VMH, KEGG or MetaCyc, so a group may be only a fragment of its pathway.
Gene identifiers with a prefix, such as psuu:Psuf_007680, appear to be sequence matches in KEGG and can belong to other species.

1. Thiamin Diphosphate Phosphohydrolase (rxn31790_c), EC 3.6.1.15
   TPP + H2O ⇌ Phosphate + H+ + Thiamine phosphate  (cytosol)
   Genes: psuu:Psuf_007680 or mpn:MPN249

2. ATP:thiamine phosphotransferase (rxn01538_c), EC 2.7.1.89
   Thiamine phosphate + ADP → Thiamin + ATP  (cytosol)
   Genes: mict:FIU95_11690

3. Rxnqt-4191.D (rxn33098_c), EC 3.1.3.-, 3.1.3.100, 3.1.3.2
   H2O + Thiamine phosphate → Phosphate + H+ + Thiamin  (cytosol)
   Genes: psuu:Psuf_007680 or mpn:MPN249